Pathway: Vancomycin resistance - Streptococcus pneumoniae AP200 (serotype 11A)
KEGG pathway snp01502
Organism: Streptococcus pneumoniae AP200 (serotype 11A) (Prokaryotes > Bacteria > Bacilli > Streptococcus)
Derived from the reference map by orthology, which does not show that the pathway is active here.
Class: Human Diseases > Drug resistance: antimicrobial

Vancomycin (VCM) is a glycopeptide antibiotic agent that inhibits the synthesis of peptidolgycan in the production of bacterial cell walls. It is active in most Gram-positive bacteria and acts by binding to the D-Ala-D-Ala C-terminus of pentapeptide, thus blocking the addition of subunits to the peptidoglycan backbone. The resistance to VCM was first described among enterococci in the late 1980s in Europe. Subsequently, vancomycin-resistant enteococci (VRE) have been observed in many countries. The genes encoding resistance are carried on plasmids that can tranfer themselves from cell to cell and on tranponsons that can jump from plamids to the chromosome. Up to now, at least six resistance operon types are characterized, namely VanA, VanB, VanC, VanD, VanE and VanG. The VanA and VanB operons are detected on plasmids or in the chromosome, whereas the rest are found in the chromosome. In addition, Streptomyces, which is non-pathogenic, non-glycopeptide-producing actinomycete, also shows high-level resistance to VCM. In Streptomyces, novel genes (vanK and vanJ) are characterized with no counterparts found in the resistance clusters of pathogenic bacteria. The expression of vancomycin resistance pathway is induced by the VanS-VanR two component system, and D-Ala-D-Lac or D-Ala-D-Ser dipsipeptides are formed in place of D-Ala-D-Ala dipeptide. Thus, VCM cannot bind to pentadepsipeptide[D-Lac] or pentadepsipeptide[D-Ser]. The D-Ala-D-Lac variation shows high levels of resistance to VCM, especially in VanA type, wheras the D-Ala-D-Ser variation shows low levels of resistance. The modified pepidoglycan can interact with cross-linking enzymes (PBPs), thus cell wall is successfully formed.

## Genes
- SPAP_1676: D-alanine-D-alanine ligase-like ATP-grasp enzyme [K01921; EC 6.3.2.4]
- SPAP_1705: Alanine racemase [K01775; EC 5.1.1.1]
- SPAP_1675: UDP-N-acetylmuramyl pentapeptide synthase [K01929; EC 6.3.2.10]
- SPAP_0368: UDP-N-acetylmuramyl pentapeptide phosphotransferase/UDP-N-acetylglucosamine-1-phosphate transferase [K01000; EC 2.7.8.13]
- SPAP_0676: UDP-N-acetylglucosamine:LPS N-acetylglucosamine transferase [K02563; EC 2.4.1.227]
- SPAP_0615: D-alanyl-D-alanine carboxypeptidase [K07260; EC 3.4.17.14]
